Pentose and glucuronate interconversions in Escherichia coli (strain B / BL21-DE3)
Subsystem of Path2Models BMID000000142235, a genome-scale metabolic model of Escherichia coli (strain B / BL21-DE3). It holds 28 reactions and 45 genes.
The model assigns no subsystems; reactions are grouped by the KEGG pathway of their KEGG reaction, so a group may be only a fragment of its pathway. Arrows are two-way because the pipeline did not curate directions.

reaction | equation | compartment | EC | gene rule | PMID
MNXR4653_i: D-Ribulose-5-phosphate 3-epimerase | D-xylulose 5-phosphate(2-) ⇌ D-ribulose 5-phosphate(2-) | intracellular | 5.1.3.1 | B21_03190 or MetaCyc_GIYE_4219_MONOMER or MetaCyc_GIYE_3258_MONOMER | -
MNXR35612_i: ATP:D-ribulose 5-phosphotransferase | H(+) + D-ribulose 5-phosphate(2-) + ADP ⇌ ATP + D-Ribulose | intracellular | 2.7.1.16, 2.7.1.47 | B21_00064 | -
MNXR3177_i: 3-dehydro-L-gulonate-6-phosphate carboxy-lyase | H(+) + 3-dehydro-L-gulonate 6-phosphate ⇌ L-xylulose 5-phosphate(2-) + CO(2) | intracellular | 4.1.1.85 | B21_03384 or B21_04025 or MetaCyc_GIYE_3454_MONOMER or MetaCyc_GIYE_4115_MONOMER | -
MNXR5347_i: L-ribulose-5-phosphate 3-epimerase | L-xylulose 5-phosphate(2-) ⇌ L-ribulose 5-phosphate(2-) | intracellular | 5.-.-.-, 5.1.3.1, 5.1.3.22 | B21_03385 or B21_04026 or MetaCyc_GIYE_3455_MONOMER or MetaCyc_GIYE_4116_MONOMER | -
MNXR4587_i: ATP:L-ribulose 5-phosphotransferase | H(+) + ADP + L-ribulose 5-phosphate(2-) ⇌ L-Ribulose + ATP | intracellular | 2.7.1.16 | B21_00064 | -
MNXR765_i: L-Arabinose aldose-ketose-isomerase | L-arabinopyranose ⇌ L-Ribulose | intracellular | 5.3.1.4 | B21_00063 | -
MNXR4588_i: L-ribulose-5-phosphate 4-epimerase | D-xylulose 5-phosphate(2-) ⇌ L-ribulose 5-phosphate(2-) | intracellular | 5.1.3.4 | B21_00062 or B21_03386 or B21_04027 or MetaCyc_GIYE_63_MONOMER or MetaCyc_GIYE_3456_MONOMER or MetaCyc_GIYE_4117_MONOMER | -
MNXR35658_i: ATP:L-xylulose 5-phosphotransferase | H(+) + L-xylulose 5-phosphate(2-) + ADP ⇌ ATP + L-Xylulose | intracellular | 2.7.1.53 | B21_03383 | -
MNXR59298_i: ATP:L-xylulose 1-phosphotransferase | ATP + L-Xylulose ⇌ ADP + L-Xylulose 1-phosphate | intracellular | 2.7.1.5 | B21_03739 | -
MNXR59283_i: L-xylulose 1-phosphate glycolaldehyde-lyase (glycerone-phosphate-forming) | H(+) + glycolaldehyde + glycerone phosphate ⇌ L-Xylulose 1-phosphate | intracellular | 4.1.2.19 | B21_03737 | -
MNXR165_i: ATP:3-dehydro-L-gulonate 6-phosphotransferase | H(+) + 3-dehydro-L-gulonate 6-phosphate + ADP ⇌ ATP + 3-dehydro-L-gulonate | intracellular | 2.7.1.53 | B21_03383 | -
MNXR1722_i: 3-Dehydro-L-gulonate:NAD+ 2-oxidoreductase | H(+) + NADH(2-) + 2,3-diketogulonate ⇌ 3-dehydro-L-gulonate + NAD(+) | intracellular | 1.1.1.130 | B21_03378 | -
MNXR5409_i: 3-Dehydro-L-gulonate:NADP+ 2-oxidoreductase | H(+) + NADPH + 2,3-diketogulonate ⇌ NADP(+) + 3-dehydro-L-gulonate | intracellular | 1.1.1.130 | B21_03378 | -
MNXR24865_i: UDP-glucose:NAD+ 6-oxidoreductase | H2O + UDP-D-glucose(2-) + 2 NAD(+) ⇌ 3 H(+) + 2 NADH(2-) + UDP-alpha-D-glucuronate(3-) | intracellular | 1.1.1.22 | B21_01916 or MetaCyc_GIYE_1953_MONOMER | -
MNXR3421_i: D-Mannonate:NAD+ 5-oxidoreductase | H(+) + NADH(2-) + D-fructuronate ⇌ D-mannonate + NAD(+) | intracellular | 1.1.1.57 | B21_04154 | -
MNXR3617_i: D-mannonate hydro-lyase | H2O + 2-dehydro-3-deoxy-D-gluconate ⇌ D-mannonate | intracellular | 4.2.1.8 | B21_04153 or MetaCyc_GIYE_4244_MONOMER | -
MNXR32450_i: D-Altronate:NAD+ 3-oxidoreductase | H(+) + NADH(2-) + D-Tagaturonate ⇌ D-altronate + NAD(+) | intracellular | 1.1.1.57, 1.1.1.58 | B21_01489 | -
MNXR686_i: D-altronate hydro-lyase (2-dehydro-3-deoxy-D-gluconate-forming) | H2O + 2-dehydro-3-deoxy-D-gluconate ⇌ D-altronate | intracellular | 4.2.1.7 | B21_02911 or MetaCyc_GIYE_2971_MONOMER | -
MNXR6834_i: 2-Dehydro-3-deoxy-D-gluconate:NAD+ 5-oxidoreductase | H(+) + NADH(2-) + 3-deoxy-D-glycero-hexo-2,5-diulosonate ⇌ 2-dehydro-3-deoxy-D-gluconate + NAD(+) | intracellular | 1.1.1.125, 1.1.1.127 | B21_02653 or MetaCyc_GIYE_2632_MONOMER | -
MNXR59258_i: beta-D-glucuronoside glucuronosohydrolase | acceptor beta-D-glucuronoside + H2O ⇌ D-glucopyranuronate + a primary alcohol | intracellular | 3.2.1.31 | B21_01576 | -
MNXR2849_i: D-glucuronate aldose-ketose-isomerase | D-glucopyranuronate ⇌ D-fructuronate | intracellular | 5.3.1.12 | B21_02912 | -
MNXR35620_i: ATP:D-xylulose 5-phosphotransferase | H(+) + D-xylulose 5-phosphate(2-) + ADP ⇌ ATP + D-Xylulose | intracellular | 2.7.1.17 | B21_03367 | -
MNXR32596_i: D-xylose aldose-ketose-isomerase | D-xylose ⇌ D-Xylulose | intracellular | 5.3.1.5 | B21_03368 | -
MNXR37123_i: UTP:alpha-D-glucose-1-phosphate uridylyltransferase | H(+) + diphosphate(3-) + UDP-D-glucose(2-) ⇌ H(+) + UTP (3-) + alpha-D-glucose 1-phosphate(2-) | intracellular | 2.7.7.9 | B21_01222 or B21_01937 or MetaCyc_GIYE_1246_MONOMER or MetaCyc_GIYE_1971_MONOMER | -
MNXR55612_i: D-Galacturonate aldose-ketose-isomerase | D-Tagaturonate ⇌ alpha-D-galacturonate | intracellular | 5.3.1.12 | B21_02912 | -
MNXR35715_i: Pectin pectylhydrolase | H2O + a pectin ⇌ methanol + Pectate | intracellular | 3.1.1.11 | B21_00700 | -
MNXR6566_i: 5-Dehydro-4-deoxy-D-glucuronate ketol-isomerase | 5-dehydro-4-deoxy-D-glucuronate ⇌ 3-deoxy-D-glycero-hexo-2,5-diulosonate | intracellular | 5.3.1.17 | B21_02654 or MetaCyc_GIYE_2710_MONOMER | -
MNXR8429_i: CTP:D-ribitol-5-phosphate cytidylyltransferase | H(+) + diphosphate(3-) + CDP-ribitol(2-) ⇌ H(+) + D-ribitol 5-phosphate(2-) + CTP(3-) | intracellular | 2.7.7.40 | MetaCyc_GIYE_2832_MONOMER | -